# Cardiolipin Biosynthesis CL(18:2(9Z,12Z)/22:5(7Z,10Z,13Z,16Z,19Z)/20:5(5Z,8Z,11Z,14Z,17Z)/18:2(9Z,12Z)) (SMP0296898)

Organism: Mus musculus
Category: Metabolite Pathway / Metabolic
Propagated by homology from SMP0218800

## Summary
Cardiolipin (CL) is an important component of the inner mitochondrial membrane where it constitutes about 20% of the total lipid composition. It is essential for the optimal function of numerous enzymes that are involved in mitochondrial energy metabolism (Wikipedia). Cardiolipin biosynthesis occurs mainly in the mitochondria, but there also exists an alternative synthesis route for CDP-diacylglycerol that takes place in the endoplasmic reticulum. This second route may supplement this pathway. All membrane-localized enzymes are coloured dark green in the image. First, dihydroxyacetone phosphate (or glycerone phosphate) from glycolysis is used by the cytosolic enzyme glycerol-3-phosphate dehydrogenase [NAD(+)] to synthesize sn-glycerol 3-phosphate. Second, the mitochondrial outer membrane enzyme glycerol-3-phosphate acyltransferase esterifies an acyl-group to the sn-1 position of sn-glycerol 3-phosphate to form 1-acyl-sn-glycerol 3-phosphate (lysophosphatidic acid or LPA). Third, the enzyme 1-acyl-sn-glycerol-3-phosphate acyltransferase converts LPA into phosphatidic acid (PA or 1,2-diacyl-sn-glycerol 3-phosphate) by esterifying an acyl-group to the sn-2 position of the glycerol backbone. PA is then transferred to the inner mitochondrial membrane to continue cardiolipin synthesis. Fourth, magnesium-dependent phosphatidate cytidylyltransferase catalyzes the conversion of PA into CDP-diacylglycerol. Fifth, CDP-diacylglycerol--glycerol-3-phosphate 3-phosphatidyltransferase synthesizes phosphatidylglycerophosphate (PGP). Sixth, phosphatidylglycerophosphatase and protein-tyrosine phosphatase dephosphorylates PGP to form phosphatidylglycerol (PG). Last, cardiolipin synthase catalyzes the synthesis of cardiolipin by transferring a phosphatidyl group from a second CDP-diacylglycerol to PG. It requires a divalent metal cation cofactor.

## References
PMID 3027100, PMID 3755721, PMID 3015943